Phosphatidylethanolamine Biosynthesis PE(22:1(13Z)/18:3(6Z,9Z,12Z)) (SMP0167046, PW168715)

Organism: Rattus norvegicus
Category: Metabolite Pathway / Metabolic
Propagated by homology from SMP0015673

Reactions among these elements
1. Ethanolamine + Adenosine triphosphate => O-Phosphoethanolamine + Adenosine diphosphate + Hydrogen Ion; catalysed by Choline/ethanolamine kinase (Chka)
2. CDP-ethanolamine + DG(22:1(13Z)/18:3(6Z,9Z,12Z)/0:0) => Cytidine monophosphate + PE(22:1(13Z)/18:3(6Z,9Z,12Z)); catalysed by Choline/ethanolaminephosphotransferase
3. PC(22:1(13Z)/18:3(6Z,9Z,12Z)) + L-Serine => Choline + PS(22:1(13Z)/18:3(6Z,9Z,12Z)); catalysed by Phosphatidylserine synthase
4. PS(22:1(13Z)/18:3(6Z,9Z,12Z)) => PE(22:1(13Z)/18:3(6Z,9Z,12Z)) + Carbon dioxide; catalysed by Phosphatidylserine decarboxylase

Proteins
Choline/ethanolamine kinase; Choline-phosphate cytidylyltransferase B; PhosphatidylSerine SYnthase; Choline/EthanolaminePhosphoTransferase

Genes in the diagram
Etnk2, Pcyt1b, Ptdss1, Pisd, Selenoi

Metabolites
Adenosine diphosphate; Adenosine triphosphate; Carbon dioxide; CDP-ethanolamine; Choline; Cytidine monophosphate; Cytidine triphosphate; DG(22:1(13Z)/18:3(6Z,9Z,12Z)/0:0); Ethanolamine; Hydrogen Ion; L-Serine; O-Phosphoethanolamine; PC(22:1(13Z)/18:3(6Z,9Z,12Z)); PE(22:1(13Z)/18:3(6Z,9Z,12Z)); Phosphatidylcholine; PS(22:1(13Z)/18:3(6Z,9Z,12Z)); Pyrophosphate

Summary
Phosphatidylethanolamines (PE) are a class of phospholipids that incorporate a phosphoric acid headgroup into a diacylglycerol backbone. They are the second most abundant phospholipid in eukaryotic cell membranes, and contrary to phosphatidylcholine, it is concentrated with phosphatidylserine in the cell membrane's inner leaflet. In Homo sapiens, there exist two phosphatidylethanolamine biosynthesis pathways. In the visualization, all enzymes that are dark green in colour are membrane-localized. The first pathway synthesizes phosphatidylethanolamine from ethanolamine via the Kennedy pathway. First, the cytosol-localized enzyme choline/ethanolamine kinase catalyzes the conversion of choline into phosphocholine. Second, choline-phosphate cytidylyltransferase, localized to the endoplasmic reticulum membrane, catalyzes the conversion of phosphocholine to CDP-choline. Last, choline/ethanolaminephosphotransferase catalyzes phosphatidylcholine biosynthesis from CDP-choline. It requires either magnesium or manganese ions as cofactors. Phosphatidylethanolamine is also synthesized from phosphatidylserine at the mitochondrial inner membrane by phosphatidylserine decarboxylase. Phosphatidylserine, itself, is synthesized using a base-exchange reaction with phosphatidylcholine. This reaction is catalyzed by phosphatidylserine synthase which is located in the endoplasmic reticulum membrane.

References
PMID 15057822, PMID 15632090, PMID 22673903